KBase model GCF_000507245.1: Glycine, serine and threonine metabolism
Organism: Salinispira pacifica
20 reactions and 25 genes.
The model file names no subsystems; reactions are grouped by the subsystem or pathway that their identifiers have in BiGG, VMH, KEGG or MetaCyc, so a group may be only a fragment of its pathway.

1. ATP:L-aspartate 4-phosphotransferase, EC 2.7.2.4
   ATP + L-Aspartate <-> ADP + 4-Phospho-L-aspartate  (cytosol)
   Genes: L21SP2_RS04305 and L21SP2_RS00345

2. L-Aspartate-4-semialdehyde:NADP+ oxidoreductase (phosphorylating), EC 1.2.1.11
   NADPH + H+ + 4-Phospho-L-aspartate -> NADP + Phosphate + L-Aspartate4-semialdehyde  (cytosol)
   Genes: L21SP2_RS04310

3. L-Homoserine:NAD+ oxidoreductase, EC 1.1.1.3
   NAD + L-Homoserine <-> NADH + H+ + L-Aspartate4-semialdehyde  (cytosol)
   Genes: L21SP2_RS00345 and L21SP2_RS01000

4. L-Homoserine:NADP+ oxidoreductase, EC 1.1.1.3
   NADP + L-Homoserine <-> NADPH + H+ + L-Aspartate4-semialdehyde  (cytosol)
   Genes: L21SP2_RS00345 and L21SP2_RS01000

5. ATP:(R)-glycerate 3-phosphotransferase, EC 2.7.1.31
   ATP + Glycerate <-> ADP + H+ + 3-Phosphoglycerate  (cytosol)
   Genes: L21SP2_RS00845

6. 3-Phospho-D-glycerate:NAD+ 2-oxidoreductase, EC 1.1.1.95
   NAD + 3-Phosphoglycerate <-> NADH + H+ + 3-Phosphonooxypyruvate  (cytosol)
   Genes: L21SP2_RS11610 and L21SP2_RS06025 and L21SP2_RS02485 and L21SP2_RS00620 and L21SP2_RS17435

7. 3-Phosphoserine:2-oxoglutarate aminotransferase, EC 2.6.1.52
   2-Oxoglutarate + phosphoserine <-> L-Glutamate + 3-Phosphonooxypyruvate  (cytosol)
   Genes: L21SP2_RS01085

8. Sarcosine:oxygen oxidoreductase (demethylating), EC 1.5.3.1
   H2O + O2 + Sarcosine -> H2O2 + Glycine + Formaldehyde  (cytosol)
   Genes: L21SP2_RS16775

9. 5,10-Methylenetetrahydrofolate:glycine hydroxymethyltransferase, EC 2.1.2.1
   H2O + Glycine + 5-10-Methylenetetrahydrofolate <-> L-Serine + Tetrahydrofolate  (cytosol)
   Genes: L21SP2_RS03655

10. L-serine hydro-lyase [adding 1-C-(indol-3-yl)glycerol 3-phosphate; L-tryptophan and glyceraldehyde-3-phosphate-forming], EC 4.2.1.20
   L-Serine + Indoleglycerol phosphate -> H2O + L-Tryptophan + Glyceraldehyde3-phosphate  (cytosol)
   Genes: L21SP2_RS00955 and L21SP2_RS00960

11. S-aminomethyldihydrolipoylprotein:(6S)-tetrahydrofolate aminomethyltransferase (ammonia-forming), EC 2.1.2.10
   Tetrahydrofolate + S-Aminomethyldihydrolipoylprotein -> NH3 + 5-10-Methylenetetrahydrofolate + Dihydrolipolprotein  (cytosol)
   Genes: L21SP2_RS00045 and L21SP2_RS00050

12. dihydrolipoylprotein:NAD+ oxidoreductase, EC 1.8.1.4
   NAD + Dihydrolipolprotein <-> NADH + H+ + Lipoylprotein  (cytosol)
   Genes: L21SP2_RS10290 or L21SP2_RS00050 or (L21SP2_RS00060 and L21SP2_RS00055 and L21SP2_RS00050)

13. glycine:lipoylprotein oxidoreductase (decarboxylating and acceptor-aminomethylating), EC 1.4.4.2
   Glycine + H+ + Lipoylprotein -> CO2 + S-Aminomethyldihydrolipoylprotein  (cytosol)
   Genes: L21SP2_RS00060 or L21SP2_RS00055

14. L-threonine acetaldehyde-lyase (glycine-forming), EC 4.1.2.5
   L-Threonine <-> Glycine + Acetaldehyde  (cytosol)
   Genes: L21SP2_RS13970

15. Acetyl-CoA:glycine C-acetyltransferase, EC 2.3.1.29
   Acetyl-CoA + Glycine <-> CoA + L-2-Amino-acetoacetate  (cytosol)
   Genes: L21SP2_RS06250

16. L-Threonine:NAD+ oxidoreductase, EC 1.1.1.103
   NAD + L-Threonine <-> NADH + H+ + L-2-Amino-acetoacetate  (cytosol)
   Genes: L21SP2_RS04055

17. Succinyl-CoA:glycine C-succinyl-transferase(decarboxylating), EC 2.3.1.37
   Glycine + H+ + Succinyl-CoA -> CoA + CO2 + 5-Aminolevulinate  (cytosol)

18. ATP:L-homoserine O-phosphotransferase, EC 2.7.1.39
   ATP + L-Homoserine <-> ADP + H+ + O-Phospho-L-homoserine  (cytosol)
   Genes: L21SP2_RS15390

19. O-phospho-L-homoserine phosphate-lyase (adding water;L-threonine-forming), EC 4.2.3.1, 4.2.99.2
   H2O + O-Phospho-L-homoserine -> Phosphate + L-Threonine  (cytosol)
   Genes: L21SP2_RS00350

20. L-threonine ammonia-lyase (2-oxobutanoate-forming), EC 4.3.1.19
   L-Threonine -> NH3 + 2-Oxobutyrate  (cytosol)

Genes: L21SP2_RS10290, L21SP2_RS00050, L21SP2_RS00060, L21SP2_RS00055, L21SP2_RS04305, L21SP2_RS00345, L21SP2_RS00845, L21SP2_RS03655, L21SP2_RS16775, L21SP2_RS01000, L21SP2_RS04310, L21SP2_RS15390, L21SP2_RS00350, L21SP2_RS11610, L21SP2_RS06025, L21SP2_RS02485, L21SP2_RS00620, L21SP2_RS17435, L21SP2_RS00045, L21SP2_RS04055, L21SP2_RS13970, L21SP2_RS00955, L21SP2_RS00960, L21SP2_RS06250, L21SP2_RS01085